Lactobacillus salivarius strain NCIMB8816 (Tjmoutinho/Lactobacillus): Ubiquinone and other terpenoid-quinone biosynthesis
Organism: Ligilactobacillus salivarius
12 reactions and 6 genes.
The model file names no subsystems; reactions are grouped by the subsystem or pathway that their identifiers have in BiGG, VMH, KEGG or MetaCyc, so a group may be only a fragment of its pathway.

reaction | equation | compartment | EC | gene rule | PMID
rxn00527_c: L-Tyrosine:2-oxoglutarate aminotransferase | 2-Oxoglutarate + L-Tyrosine ⇌ L-Glutamate + p-hydroxyphenylpyruvate | cytosol | 2.6.1.1, 2.6.1.5, 2.6.1.57 | (1624__SBML_DOT/SBML_DOT__peg_._1098 or 1624__SBML_DOT/SBML_DOT__peg_._1439 or 1624__SBML_DOT/SBML_DOT__peg_._400) or 1624__SBML_DOT/SBML_DOT__peg_._1522 | -
rxn02831_c: O-Succinylbenzoate:CoA ligase (AMP-forming) | ATP + CoA + Succinylbenzoate ⇌ PPi + AMP + H+ + Succinylbenzoyl-CoA | cytosol | 6.2.1.26 | 1624__SBML_DOT/SBML_DOT__peg_._1019 | -
rxn05024_c: 4-(2-carboxyphenyl)-4-oxobutanoyl-CoA dehydratase (cyclizing) | H+ + Succinylbenzoyl-CoA → H2O + 1,4-Dihydroxy-2-naphthoyl-CoA | cytosol | 4.1.3.36 | 1624__SBML_DOT/SBML_DOT__peg_._1018 | -
rxn02832_c: (1R,6R)-6-hydroxy-2-succinylcyclohexa-2,4-diene-1-carboxylate hydrolyase (2-succinylbenzoate-forming) | H2O + Succinylbenzoate → SHCHC | cytosol | 4.2.1.113 | - | -
rxn03397_c | S-Adenosyl-L-methionine + 2-Octaprenyl-6-methoxy-1,4-benzoquinone → S-Adenosyl-homocysteine + H+ + 2-Octaprenyl-3-methyl-6-methoxy-1,4-benzoquinone | cytosol | 2.1.1.201 | - | -
rxn04139_c: 2-Octaprenyl-3-methyl-6-methoxy-1,4-benzoquinone ,NADPH2:oxygen oxidoreductase | NADPH + O2 + H+ + 2-Octaprenyl-3-methyl-6-methoxy-1,4-benzoquinone → H2O + NADP + 2-Octaprenyl-3-methyl-5-hydroxy-6-methoxy-1,4-benzoquinone | cytosol | 1.14.13.- | - | -
rxn11946_c: 3-demethylubiquinone-9 3-o-methyltransferase | S-Adenosyl-L-methionine + 2-Octaprenyl-3-methyl-5-hydroxy-6-methoxy-1,4-benzoquinone → S-Adenosyl-homocysteine + H+ + Ubiquinone-8 | cytosol | 2.1.1.64 | - | -
rxn03395_c: S-adenosyl-L-methionine:3-(all-trans-octaprenyl)benzene-1,2-diol 2-O-methyltransferase | S-Adenosyl-L-methionine + 2-Octaprenyl-6-hydroxyphenol → S-Adenosyl-homocysteine + H+ + 2-Octaprenyl-6-methoxyphenol | cytosol | 2.1.1.222 | - | -
rxn01258_c: Chorismate hydroxymutase | Isochorismate → Chorismate | cytosol | 5.4.4.2, 5.4.99.6 | - | -
rxn00966_c: chorismate pyruvate-lyase (4-hydroxybenzoate-forming) | Chorismate → Pyruvate + 4-Hydroxybenzoate | cytosol | 4.1.3.40 | - | -
rxn03893_c: all-trans-octaprenyl-diphosphate:4-hydroxybenzoate 3-octaprenyltransferase | 4-Hydroxybenzoate + Farnesylfarnesylgeraniol → PPi + H+ + 3-Octaprenyl-4-hydroxybenzoate | cytosol | 2.5.1.-, 2.5.1.39 | - | -
rxn03393_c: 3-octaprenyl-4-hydroxybenzoate carboxy-lyase | H+ + 3-Octaprenyl-4-hydroxybenzoate → CO2 + 2-Octaprenylphenol | cytosol | 4.1.1.- | - | -